EMBL GEMs Bifidobacterium breve DSM 20213 JCM 1192: Carbohydrates and related molecules
Organism: Bifidobacterium breve DSM 20213 JCM 1192
3 reactions and 2 genes.
The model file names no subsystems; reactions are grouped by the subsystem or pathway that their identifiers have in BiGG, VMH, KEGG or MetaCyc, so a group may be only a fragment of its pathway.

reaction | equation | compartment | EC | gene rule | PMID
Arabinose reductase | L-Arabinose + H+ + NADPH <-> NADP+ + L Arabinitol | cytosol | 1.1.1.2, 1.1.1.21 | BBBR_RS06825 [WP_003830406_1] | -
Maltodextrin glucosidase  dextrin | 2 H2O + Dextrin -> 2 D-Glucose | cytosol | - | BBBR_RS09510 [WP_032738091_1] | -
D sorbitol dehydrogenase | FAD + D-Sorbitol <-> FADH2 + L Sorbose | cytosol | 1.1.99.21 | - | -